Gut microbiome atlas model msp_1099c: Carbon fixation in photosynthetic organisms
Organism: Bifidobacterium thermacidophilum (metagenomic species pangenome msp_1099c)
3 reactions.
The model file names no subsystems; reactions are grouped by the subsystem or pathway that their identifiers have in BiGG, VMH, KEGG or MetaCyc, so a group may be only a fragment of its pathway.

1. D-Fructose-6-phosphate D-erythrose-4-phosphate-lyase, EC 4.1.2.9, 4.1.2.22
   Phosphate + H+ + D-fructose-6-phosphate -> H2O + Acetylphosphate + D-Erythrose4-phosphate  (cytosol)

2. D-Fructose 6-phosphate:D-glyceraldehyde-3-phosphate glycolaldehyde, EC 2.2.1.1
   D-fructose-6-phosphate + Glyceraldehyde3-phosphate <-> D-Xylulose5-phosphate + D-Erythrose4-phosphate  (cytosol)

3. Sedoheptulose 1,7-bisphosphate D-glyceraldehyde-3-phosphate-lyase, EC 4.1.2.13
   Sedoheptulose 1,7-bisphosphate <-> Glycerone-phosphate + D-Erythrose4-phosphate  (cytosol)